A KEGG organism pathway
Organism: Rhodococcus sp. DN22 (Prokaryotes > Bacteria > Actinomycetota > Rhodococcus)
Projected from a reference pathway through KEGG orthologs, so not all of it need apply to this organism.
Only part of this genome's gene assignments is listed here.

Reaction sequence 1 (genes listed for only part of it):
1. GTP => Formamidopyrimidine nucleoside triphosphate. GTP + H2O <=> Formamidopyrimidine nucleoside triphosphate (R00428, EC 3.5.4.16). Catalysed by GTP cyclohydrolase IA: folE (RA302_03375).
2. Formamidopyrimidine nucleoside triphosphate => 2,5-Diaminopyrimidine nucleoside triphosphate. Formamidopyrimidine nucleoside triphosphate + H2O <=> 2,5-Diaminopyrimidine nucleoside triphosphate + Formate (R05046, EC 3.5.4.16). Catalysed by GTP cyclohydrolase IA: folE.
3. 2,5-Diaminopyrimidine nucleoside triphosphate <=> 2,5-Diamino-6-(5'-triphosphoryl-3',4'-trihydroxy-2'-oxopentyl)-amino-4-oxopyrimidine (R05048, EC 3.5.4.16). Catalysed by GTP cyclohydrolase IA: folE.
4. 2,5-Diamino-6-(5'-triphosphoryl-3',4'-trihydroxy-2'-oxopentyl)-amino-4-oxopyrimidine => 7,8-Dihydroneopterin 3'-triphosphate. 7,8-Dihydroneopterin 3'-triphosphate + H2O <=> 2,5-Diamino-6-(5'-triphosphoryl-3',4'-trihydroxy-2'-oxopentyl)-amino-4-oxopyrimidine (R04639, EC 3.5.4.16). Catalysed by GTP cyclohydrolase IA: folE.
5. 7,8-Dihydroneopterin 3'-triphosphate => Dihydroneopterin phosphate. Reaction R04638.
6. Dihydroneopterin phosphate => 7,8-Dihydroneopterin. Reaction R04621.
* Alternative to steps 5-6: 7,8-Dihydroneopterin 3'-triphosphate => 7,8-Dihydroneopterin. 7,8-Dihydroneopterin 3'-triphosphate + 3 H2O <=> 7,8-Dihydroneopterin + 3 Orthophosphate (R04620, EC 3.1.3.1). Catalysed by alkaline phosphatase: phoA (RA302_09875).
7. 7,8-Dihydroneopterin => 6-(Hydroxymethyl)-7,8-dihydropterin. 7,8-Dihydroneopterin <=> Glycolaldehyde + 6-(Hydroxymethyl)-7,8-dihydropterin (R03504, EC 4.1.2.25). Catalysed by 7,8-dihydroneopterin aldolase/epimerase/oxygenase: folB (RA302_03385).
8. 6-(Hydroxymethyl)-7,8-dihydropterin => 6-Hydroxymethyl-7,8-dihydropterin diphosphate. ATP + 6-(Hydroxymethyl)-7,8-dihydropterin <=> AMP + 6-Hydroxymethyl-7,8-dihydropterin diphosphate (R03503, EC 2.7.6.3). Catalysed by 2-amino-4-hydroxy-6-hydroxymethyldihydropteridine diphosphokinase: folK (RA302_03390).
9. From the product of step 7: 6-(Hydroxymethyl)-7,8-dihydropterin => Dihydropteroate. 6-(Hydroxymethyl)-7,8-dihydropterin + 4-Aminobenzoate <=> Dihydropteroate + H2O (R03066, EC 2.5.1.15). Catalysed by dihydropteroate synthase: folP (RA302_03380).
10. From the product of step 8: 6-Hydroxymethyl-7,8-dihydropterin diphosphate => Dihydropteroate. 6-Hydroxymethyl-7,8-dihydropterin diphosphate + 4-Aminobenzoate <=> Diphosphate + Dihydropteroate (R03067, EC 2.5.1.15). Catalysed by dihydropteroate synthase: folP.
11. Dihydropteroate => Dihydrofolate. Reaction R02237.
12. Dihydrofolate <=> Tetrahydrofolate. Reaction R00936 or R00939.

Reaction sequence 2 (genes listed for only part of it):
1. GTP => (8S)-3',8-Cyclo-7,8-dihydroguanosine 5'-triphosphate. GTP + S-Adenosyl-L-methionine + Reduced acceptor <=> (8S)-3',8-Cyclo-7,8-dihydroguanosine 5'-triphosphate + 5'-Deoxyadenosine + L-Methionine + Acceptor (R09394, EC 4.1.99.22). Catalysed by GTP 3',8-cyclase: moaA (RA302_11345).
2. (8S)-3',8-Cyclo-7,8-dihydroguanosine 5'-triphosphate => Precursor Z. (8S)-3',8-Cyclo-7,8-dihydroguanosine 5'-triphosphate + H2O <=> Precursor Z + Diphosphate (R11372, EC 4.6.1.17). Catalysed by cyclic pyranopterin monophosphate synthase: moaCB (RA302_11335).
3. Precursor Z => Molybdopterin. Precursor Z + 2 Thiocarboxy-[sulfur-carrier protein] <=> Molybdopterin + 2 Sulfur-carrier protein (R09395, EC 2.8.1.12). Catalysed by molybdopterin synthase catalytic subunit: RA302_11330.
4. Molybdopterin => Adenylated molybdopterin. Reaction R09726.
5. Adenylated molybdopterin => Molybdoenzyme molybdenum cofactor. Reaction R09735.

Further reactions:
* 7,8-Dihydroneopterin => 7,8-Dihydroxanthopterin. 7,8-Dihydroneopterin + Oxygen <=> 7,8-Dihydroxanthopterin + Formate + Glycolaldehyde (R11037, EC 1.13.11.81). Catalysed by 7,8-dihydroneopterin aldolase/epimerase/oxygenase: folB.
* 7,8-Dihydroneopterin <=> 7,8-Dihydromonapterin (R11073, EC 5.1.99.8). Catalysed by 7,8-dihydroneopterin aldolase/epimerase/oxygenase: folB.
* Chorismate => 4-Amino-4-deoxychorismate. Chorismate + L-Glutamine <=> 4-Amino-4-deoxychorismate + L-Glutamate (R01716, EC 2.6.1.85). Catalysed by para-aminobenzoate synthetase: pabB (RA302_09265).
* 4-Amino-4-deoxychorismate => 4-Aminobenzoate. 4-Amino-4-deoxychorismate <=> 4-Aminobenzoate + Pyruvate (R05553, EC 4.1.3.38). Catalysed by 4-amino-4-deoxychorismate lyase: RA302_23590.

This pathway is Folate biosynthesis - Rhodococcus sp. DN22.
KEGG pathway rhoo00790
Class: Metabolism > Metabolism of cofactors and vitamins
